One subsystem of AGORA2 Bacillus cereus AND1407, a genome-scale metabolic model of Bacillus cereus AND1407, version 2.01: 13 reactions and 31 genes.

1. Phosphoacetylglucosamine Mutase, EC 5.4.2.3
   N-acetyl-D-glucosamine 6-phosphate(2-) ⇌ N-Acetyl-D-glucosamine 1-phosphate  (cytosol)
   Genes: WP_001046083.1 or IC5_RS15815
   MetaNetX MNXR95250

2. UDP-N-Acetylglucosamine Diphosphorylase, EC 2.7.7.23
   N-Acetyl-D-glucosamine 1-phosphate + H+ + UTP → Diphosphate + UDP-N-acetyl-alpha-D-glucosamine(2-)  (cytosol)
   Genes: 1053166.3.4006_5_4.peg
   MetaNetX MNXR105033

3. UDP-N-acetylglucosamine 2-epimerase, EC 5.1.3.14
   UDP-N-acetyl-alpha-D-glucosamine(2-) ⇌ UDP-N-acetyl-D-mannosamine  (cytosol)
   Genes: IC5_RS21665 or WP_000140134.1
   MetaNetX MNXR55976

4. beta-1,4-N-acetylmannosaminyltransferase, EC 2.4.1.187
   UDP-N-acetyl-D-mannosamine + Undecaprenyl diphospho N-acetyl-glucosamine ⇌ N-Acetyl-beta-D-mannosaminyl-1,4-N-acetyl-D- glucosaminyldiphosphoundecaprenol + H+ + UDP  (cytosol)
   Genes: IC5_RS20510
   MetaNetX MNXR71097

5. UDP-N-acetyl-D-mannosamine oxidoreductase, EC 1.1.1.336
   H2O + 2 NAD+ + UDP-N-acetyl-D-mannosamine → 3 H+ + 2 NADH + UDP-N-acetyl-D-mannosaminouronate  (cytosol)
   Genes: WP_001103217.1
   MetaNetX MNXR55975

6. UDP-N-acetyl-D-glucosamine 2-epimerase (Hydrolysis), EC 3.2.1.183, 5.1.3.14, 5.1.3.7
   H2O + UDP-N-acetyl-alpha-D-glucosamine(2-) ⇌ N-acetyl-D-mannosamine + H+ + UDP  (cytosol)
   Genes: WP_000140134.1 or IC5_RS21665
   KEGG R00414; MetaNetX MNXR105025

7. UDP-N-Acetylglucosamine 4-Epimerase, EC 5.1.3.7
   UDP-N-acetyl-alpha-D-glucosamine(2-) ⇌ UDP-N-acetyl-D-galactosamine(2-)  (cytosol)
   Genes: IC5_RS28490 or IC5_RS19435 or IC5_RS20340 or IC5_RS20365 or WP_000517672.1 or WP_000486161.1 or WP_000996530.1 or IC5_RS21265 or IC5_RS01590 or WP_000723156.1
   MetaNetX MNXR55978

8. UDP-N-acetylglucosamine 1-carboxyvinyltransferase (EC 2.5.1.7)
   Phosphoenolpyruvate + UDP-N-acetyl-alpha-D-glucosamine(2-) ⇌ phosphate + UDP-N-acetyl-3-O-(1-carboxyvinyl)-D-glucosamine  (cytosol)
   Genes: IC5_RS21180 or IC5_RS20930 or WP_000411259.1 or WP_000413267.1
   MetaNetX MNXR55980

9. N-Acetylglucosamine-6-Phosphate Deacetylase, EC 3.5.1.25
   N-acetyl-D-glucosamine 6-phosphate(2-) + H2O → Acetate + D-Glucosamine 6-phosphate  (cytosol)
   Genes: IC5_RS16000 or WP_000021540.1 or IC5_RS05355 or WP_001993693.1
   Rhea 22939; KEGG R02059; MetaNetX MNXR95528

10. Glucosamine-6-Phosphate Deaminase, EC 3.5.99.6
   D-Glucosamine 6-phosphate + H2O → D-Fructose 6-phosphate + Ammonium  (cytosol)
   Genes: WP_001024206.1 or IC5_RS16005
   Rhea 12175; KEGG R00765; MetaNetX MNXR99905

11. Glutamine-Fructose-6-Phosphate Transaminase, EC 2.6.1.16
   D-Fructose 6-phosphate + L-glutamine → D-Glucosamine 6-phosphate + L-glutamate  (cytosol)
   Genes: 1053166.3.5349.peg
   MetaNetX MNXR100107

12. CDPglucose 4,6-hydro-lyase, EC 4.2.1.45
   CDPglucose → CDP-4-dehydro-6-deoxy-D-glucose + H2O  (cytosol)
   Genes: IC5_RS19445 or (WP_000416707.1 or IC5_RS18030)
   MetaNetX MNXR15051

13. UDPglucosamine 4-epimerase
   UDP-glucosamine ⇌ UDP-galactosamine  (cytosol)
   Genes: IC5_RS20365 or WP_000517672.1 or IC5_RS19435 or IC5_RS20340 or IC5_RS28490 or WP_000723156.1 or IC5_RS01590 or WP_000996530.1 or IC5_RS21265 or WP_000486161.1

Genes: WP_001046083.1, IC5_RS15815, IC5_RS16000, WP_000021540.1, IC5_RS05355, WP_001993693.1, IC5_RS19445, WP_000416707.1, IC5_RS18030, IC5_RS20365, WP_000517672.1, IC5_RS19435, IC5_RS20340, IC5_RS28490, WP_000723156.1, IC5_RS01590, WP_000996530.1, IC5_RS21265, WP_000486161.1, WP_001024206.1, IC5_RS16005, 1053166.3.5349.peg, IC5_RS20510, WP_001103217.1, IC5_RS21665, WP_000140134.1, IC5_RS21180, IC5_RS20930, WP_000411259.1, WP_000413267.1, 1053166.3.4006_5_4.peg

Subsystem: Aminosugar metabolism